Lipoic acid metabolism in Corynebacterium striatum
Subsystem of 43770.575 (emmamglass/PATHGENN), a genome-scale metabolic model of Corynebacterium striatum. It holds 3 reactions and 2 genes.
The model file names no subsystems; reactions are grouped by the subsystem or pathway that their identifiers have in BiGG, VMH, KEGG or MetaCyc, so a group may be only a fragment of its pathway.
Gene identifiers with a prefix, such as cstr:CBE89_04880, appear to be sequence matches in KEGG and can belong to other species.

reaction | equation | compartment | EC | gene rule | PMID
octanoyl-[acp]:protein N6-octanoyltransferase | Apoprotein + Octanoyl-ACP ⇌ Protein N6-(octanoyl)lysine + H+ + ACP | cytosol | 2.3.1.181 | cstr:CBE89_04880 | -
ATP:lipoate adenylyltransferase | ATP + (R)-Lipoic acid → PPi + Lipoyl-AMP | cytosol | 2.7.7.63 | cstr:CBE89_08775 | -
rxn07585 | Lipoyl-AMP + Apoprotein ⇌ Protein N6-(lipoyl)lysine + AMP + 2 H+ | cytosol | 2.7.7.63 | cstr:CBE89_08775 | -